One subsystem of AGORA 1.03 Roseburia intestinalis L1-82, a genome-scale metabolic model of Roseburia intestinalis L1-82: 10 reactions and 11 genes.

reaction | equation | compartment | EC | gene rule | PMID
Acetyl Coenzyme A C-Acetyltransferase | 2 Acetyl-CoA ⇌ Acetoacetyl-CoA + CoA | cytosol | 2.3.1.9 | 536231.5.peg.37 or 536231.5.peg.37 | -
anthranilate synthase | chorismate + L-glutamine → anthranilate + L-glutamate(1-) + H+ + pyruvate | cytosol | 4.1.3.27 | 536231.5.peg.753 and 536231.5.peg.754 | -
anthranilate phosphoribosyltransferase | anthranilate + 5-Phospho-alpha-D-ribose 1-diphosphate → Diphosphate + N-(5-Phospho-D-ribosyl)anthranilate | cytosol | 2.4.2.18 | 536231.5.peg.748 | -
phosphoribosylanthranilate isomerase | N-(5-Phospho-D-ribosyl)anthranilate ⇌ 1-(2-Carboxyphenylamino)-1-deoxy-D-ribulose 5-phosphate | cytosol | 5.3.1.24 | 536231.5.peg.751 | -
indole-3-glycerol-phosphate synthase | 1-(2-Carboxyphenylamino)-1-deoxy-D-ribulose 5-phosphate + H+ → C-(3-Indolyl)-glycerol 3-phosphate + CO2 + H2O | cytosol | 4.1.1.48 | 536231.5.peg.752 | -
tryptophan synthase (indoleglycerol phosphate) | C-(3-Indolyl)-glycerol 3-phosphate + L-serine → Glyceraldehyde 3-phosphate + H2O + L-tryptophan | cytosol | 4.2.1.20 | 536231.5.peg.1539 or (536231.5.peg.749 and 536231.5.peg.750) | -
tryptophan transaminase | 2-Oxoglutarate + L-tryptophan ⇌ L-glutamate(1-) + Indolepyruvate | cytosol | 2.6.1.27 | 536231.5.peg.108 or 536231.5.peg.2803 | -
tryptophan synthase (indoleglycerol phosphate) | C-(3-Indolyl)-glycerol 3-phosphate → Glyceraldehyde 3-phosphate + Indole | cytosol | 4.1.2.8, 4.2.1.20 | 536231.5.peg.1539 or (536231.5.peg.749 and 536231.5.peg.750) | -
tryptophan synthase (indole) | Indole + L-serine → H2O + L-tryptophan | cytosol | 4.2.1.122, 4.2.1.20 | 536231.5.peg.1539 or (536231.5.peg.749 and 536231.5.peg.750) | -
anthranilate synthase 2 | chorismate + Ammonium → anthranilate + H2O + H+ + pyruvate | cytosol | 4.1.3.27 | 536231.5.peg.753 and 536231.5.peg.754 | -

Subsystem: Tryptophan metabolism